Alginate biosynthesis in an organism or community that the file does not name
Subsystem of SRR9205822.asm1 (Gibbons-Lab/2021_microbiome_course_data), a genome-scale metabolic model of an organism or community that the file does not name. It holds 4 reactions and 2 genes.
The model file names no subsystems; reactions are grouped by the subsystem or pathway that their identifiers have in BiGG, VMH, KEGG or MetaCyc, so a group may be only a fragment of its pathway.

- GDP-D-mannose + H2O + 2 NAD+ → GDP D mannuronate + 3 H+ + 2 NADH in the cytosol. GDP mannose 6 dehydrogenase, encoded by k141_11_38.
- 5 GDP D mannuronate [cytosol] + H2O [cytosol] → 5 GDP [cytosol] + 5 H+ [periplasm] + Prealginate KT2440 beta 1 4 linked copolymers of beta D mannuronic acid 5 units [periplasm]. Prealginate biosynthesis from KT2440, no gene assigned.
- 5 Acetyl-CoA [cytosol] + Prealginate KT2440 beta 1 4 linked copolymers of beta D mannuronic acid 5 units [periplasm] → Alginate 5 units of D mannuronate completelly acetylated [periplasm] + 5 CoA [cytosol]. O Acetylation of Alginate  5 units   acetyl coa dependent, encoded by k141_73_132.
- Alginate 5 units of D mannuronate completelly acetylated [periplasm] → Alginate 5 units of D mannuronate completelly acetylated [extracellular space]. Alginate secretion  AlgE dependent, no gene assigned.